A KEGG organism pathway
Organism: Cellulomonas wangsupingiae (Prokaryotes > Bacteria > Actinomycetota > Cellulomonas) (part 1 of 2)
Genes are placed on KEGG's reference pathway by orthology. The organism may not use every step.

Reaction sequence 1:
1) Pyruvate <=> (S)-2-Acetolactate. (S)-2-Acetolactate + CO2 <=> 2 Pyruvate (R00226, EC 2.2.1.6). Catalysed by acetolactate synthase I/II/III large subunit: NP075_05885; acetolactate synthase I/III small subunit: ilvN (NP075_05890).
2) (S)-2-Acetolactate <=> 3-Hydroxy-3-methyl-2-oxobutanoic acid (R05071, EC 1.1.1.86). Catalysed by ketol-acid reductoisomerase: ilvC (NP075_05895).
3) 3-Hydroxy-3-methyl-2-oxobutanoic acid <=> (R)-2,3-Dihydroxy-3-methylbutanoate. (R)-2,3-Dihydroxy-3-methylbutanoate + NADP+ <=> 3-Hydroxy-3-methyl-2-oxobutanoic acid + NADPH + H+ (R04440, EC 1.1.1.86). Catalysed by ketol-acid reductoisomerase: ilvC.
Alternative to steps 2-3: (S)-2-Acetolactate => (R)-2,3-Dihydroxy-3-methylbutanoate. (R)-2,3-Dihydroxy-3-methylbutanoate + NADP+ <=> (S)-2-Acetolactate + NADPH + H+ (R04439, EC 1.1.1.86). Catalysed by ketol-acid reductoisomerase: ilvC.
4) (R)-2,3-Dihydroxy-3-methylbutanoate <=> 3-Methyl-2-oxobutanoic acid. (R)-2,3-Dihydroxy-3-methylbutanoate <=> 3-Methyl-2-oxobutanoic acid + H2O (R04441, EC 4.2.1.9). Catalysed by dihydroxy-acid dehydratase: ilvD (NP075_05795), ilvD (NP075_05805).
5) 3-Methyl-2-oxobutanoic acid <=> L-Valine. L-Valine + 2-Oxoglutarate <=> 3-Methyl-2-oxobutanoic acid + L-Glutamate (R01214, EC 2.6.1.42). Catalysed by branched-chain amino acid aminotransferase: NP075_05910, NP075_09300.
6) New starting compound: 2-Oxobutanoate <=> (S)-2-Aceto-2-hydroxybutanoate. Pyruvate + 2-Oxobutanoate <=> (S)-2-Aceto-2-hydroxybutanoate + CO2 (R08648, EC 2.2.1.6). Catalysed by acetolactate synthase I/II/III large subunit: NP075_05885; acetolactate synthase I/III small subunit: ilvN.
7) (S)-2-Aceto-2-hydroxybutanoate <=> (R)-3-Hydroxy-3-methyl-2-oxopentanoate (R05069, EC 1.1.1.86). Catalysed by ketol-acid reductoisomerase: ilvC.
8) (R)-3-Hydroxy-3-methyl-2-oxopentanoate <=> (R)-2,3-Dihydroxy-3-methylpentanoate. (R)-2,3-Dihydroxy-3-methylpentanoate + NADP+ <=> (R)-3-Hydroxy-3-methyl-2-oxopentanoate + NADPH + H+ (R05068, EC 1.1.1.86). Catalysed by ketol-acid reductoisomerase: ilvC.
9) (R)-2,3-Dihydroxy-3-methylpentanoate <=> (S)-3-Methyl-2-oxopentanoic acid. (R)-2,3-Dihydroxy-3-methylpentanoate <=> (S)-3-Methyl-2-oxopentanoic acid + H2O (R05070, EC 4.2.1.9). Catalysed by dihydroxy-acid dehydratase: ilvD.
10) (S)-3-Methyl-2-oxopentanoic acid <=> L-Isoleucine. L-Isoleucine + 2-Oxoglutarate <=> (S)-3-Methyl-2-oxopentanoic acid + L-Glutamate (R02199, EC 2.6.1.42). Catalysed by branched-chain amino acid aminotransferase: NP075_05910, NP075_09300.

Reaction sequence 2:
1) 5-Phospho-alpha-D-ribose 1-diphosphate <=> 1-(5-Phospho-D-ribosyl)-ATP. 1-(5-Phospho-D-ribosyl)-ATP + Diphosphate <=> ATP + 5-Phospho-alpha-D-ribose 1-diphosphate (R01071, EC 2.4.2.17). Catalysed by ATP phosphoribosyltransferase: hisG (NP075_09725).
2) 1-(5-Phospho-D-ribosyl)-ATP <=> Phosphoribosyl-AMP. 1-(5-Phospho-D-ribosyl)-ATP + H2O <=> Phosphoribosyl-AMP + Diphosphate (R04035, EC 3.6.1.31). Catalysed by phosphoribosyl-ATP pyrophosphohydrolase: NP075_09720.
3) Phosphoribosyl-AMP <=> 5-(5-Phospho-D-ribosylaminoformimino)-1-(5-phosphoribosyl)-imidazole-4-carboxamide. Phosphoribosyl-AMP + H2O <=> 5-(5-Phospho-D-ribosylaminoformimino)-1-(5-phosphoribosyl)-imidazole-4-carboxamide (R04037, EC 3.5.4.19). Catalysed by phosphoribosyl-AMP cyclohydrolase: hisI (NP075_10435).
4) 5-(5-Phospho-D-ribosylaminoformimino)-1-(5-phosphoribosyl)-imidazole-4-carboxamide <=> N-(5'-Phospho-D-1'-ribulosylformimino)-5-amino-1-(5''-phospho-D-ribosyl)-4-imidazolecarboxamide (R04640, EC 5.3.1.16). Catalysed by phosphoribosyl isomerase A: priA (NP075_08260).
5) N-(5'-Phospho-D-1'-ribulosylformimino)-5-amino-1-(5''-phospho-D-ribosyl)-4-imidazolecarboxamide <=> D-erythro-1-(Imidazol-4-yl)glycerol 3-phosphate. N-(5'-Phospho-D-1'-ribulosylformimino)-5-amino-1-(5''-phospho-D-ribosyl)-4-imidazolecarboxamide + L-Glutamine <=> D-erythro-1-(Imidazol-4-yl)glycerol 3-phosphate + 1-(5'-Phosphoribosyl)-5-amino-4-imidazolecarboxamide + L-Glutamate (R04558, EC 4.3.2.10). Catalysed by imidazole glycerol-phosphate synthase subunit HisF: hisF (NP075_10455); imidazole glycerol-phosphate synthase subunit HisH: hisH (NP075_08255).
6) D-erythro-1-(Imidazol-4-yl)glycerol 3-phosphate <=> 3-(Imidazol-4-yl)-2-oxopropyl phosphate. D-erythro-1-(Imidazol-4-yl)glycerol 3-phosphate <=> 3-(Imidazol-4-yl)-2-oxopropyl phosphate + H2O (R03457, EC 4.2.1.19). Catalysed by imidazoleglycerol-phosphate dehydratase: hisB (NP075_08245).
7) 3-(Imidazol-4-yl)-2-oxopropyl phosphate <=> L-Histidinol phosphate. L-Histidinol phosphate + 2-Oxoglutarate <=> 3-(Imidazol-4-yl)-2-oxopropyl phosphate + L-Glutamate (R03243, EC 2.6.1.9). Catalysed by histidinol-phosphate aminotransferase: NP075_08240, hisC (NP075_17820).
8) L-Histidinol phosphate <=> L-Histidinol. L-Histidinol phosphate + H2O <=> L-Histidinol + Orthophosphate (R03013, EC 3.1.3.15). Catalysed by histidinol-phosphatase: hisN (NP075_06110).
9) L-Histidinol <=> L-Histidinal. L-Histidinol + NAD+ <=> L-Histidinal + NADH + H+ (R03012, EC 1.1.1.23). Catalysed by histidinol dehydrogenase: hisD (NP075_08230).
10) L-Histidinal <=> L-Histidine. L-Histidinal + H2O + NAD+ <=> L-Histidine + NADH + H+ (R01163, EC 1.1.1.23). Catalysed by histidinol dehydrogenase: hisD.

Reaction sequence 3:
1) D-Glyceraldehyde 3-phosphate + Pyruvate <=> 1-Deoxy-D-xylulose 5-phosphate. Pyruvate + D-Glyceraldehyde 3-phosphate <=> 1-Deoxy-D-xylulose 5-phosphate + CO2 (R05636, EC 2.2.1.7). Catalysed by 1-deoxy-D-xylulose-5-phosphate synthase: dxs (NP075_08910).
2) 1-Deoxy-D-xylulose 5-phosphate <=> 2-C-Methyl-D-erythritol 4-phosphate. 2-C-Methyl-D-erythritol 4-phosphate + NADP+ <=> 1-Deoxy-D-xylulose 5-phosphate + NADPH + H+ (R05688, EC 1.1.1.267). Catalysed by 1-deoxy-D-xylulose-5-phosphate reductoisomerase: dxr (NP075_07640).
3) 2-C-Methyl-D-erythritol 4-phosphate <=> 4-(Cytidine 5'-diphospho)-2-C-methyl-D-erythritol. 2-C-Methyl-D-erythritol 4-phosphate + CTP <=> 4-(Cytidine 5'-diphospho)-2-C-methyl-D-erythritol + Diphosphate (R05633, EC 2.7.7.60). Catalysed by 2-C-methyl-D-erythritol 4-phosphate cytidylyltransferase: ispD (NP075_03365).
4) 4-(Cytidine 5'-diphospho)-2-C-methyl-D-erythritol <=> 2-Phospho-4-(cytidine 5'-diphospho)-2-C-methyl-D-erythritol. 4-(Cytidine 5'-diphospho)-2-C-methyl-D-erythritol + ATP <=> 2-Phospho-4-(cytidine 5'-diphospho)-2-C-methyl-D-erythritol + ADP (R05634, EC 2.7.1.148). Catalysed by 4-diphosphocytidyl-2-C-methyl-D-erythritol kinase: NP075_04435.
5) 2-Phospho-4-(cytidine 5'-diphospho)-2-C-methyl-D-erythritol <=> 2-C-Methyl-D-erythritol 2,4-cyclodiphosphate. 2-Phospho-4-(cytidine 5'-diphospho)-2-C-methyl-D-erythritol <=> 2-C-Methyl-D-erythritol 2,4-cyclodiphosphate + CMP (R05637, EC 4.6.1.12). Catalysed by 2-C-methyl-D-erythritol 2,4-cyclodiphosphate synthase: ispF (NP075_03370).
6) 2-C-Methyl-D-erythritol 2,4-cyclodiphosphate <=> 1-Hydroxy-2-methyl-2-butenyl 4-diphosphate. 2-C-Methyl-D-erythritol 2,4-cyclodiphosphate + 2 Reduced ferredoxin <=> 1-Hydroxy-2-methyl-2-butenyl 4-diphosphate + H2O + 2 Oxidized ferredoxin (R08689, EC 1.17.7.1). Catalysed by (E)-4-hydroxy-3-methylbut-2-enyl-diphosphate synthase: ispG (NP075_07690). Alternatively: 1-Hydroxy-2-methyl-2-butenyl 4-diphosphate + H2O + Oxidized flavodoxin <=> 2-C-Methyl-D-erythritol 2,4-cyclodiphosphate + Reduced flavodoxin (R10859, EC 1.17.7.3). Catalysed by (E)-4-hydroxy-3-methylbut-2-enyl-diphosphate synthase: ispG.
7) 1-Hydroxy-2-methyl-2-butenyl 4-diphosphate <=> Isopentenyl diphosphate. 1-Hydroxy-2-methyl-2-butenyl 4-diphosphate + 2 Reduced ferredoxin + 2 H+ <=> Isopentenyl diphosphate + 2 Oxidized ferredoxin + H2O (R05884, EC 1.17.7.4). Catalysed by 4-hydroxy-3-methylbut-2-en-1-yl diphosphate reductase: NP075_04990.
8) Isopentenyl diphosphate <=> Dimethylallyl diphosphate (R01123, EC 5.3.3.2). Catalysed by isopentenyl-diphosphate Delta-isomerase: idi (NP075_16075).

Reaction sequence 4:
1) L-Glutamyl-tRNA(Glu) <=> (S)-4-Amino-5-oxopentanoate. L-Glutamyl-tRNA(Glu) + NADPH + H+ <=> (S)-4-Amino-5-oxopentanoate + tRNA(Glu) + NADP+ (R04109, EC 1.2.1.70). Catalysed by glutamyl-tRNA reductase: NP075_17905.
2) (S)-4-Amino-5-oxopentanoate <=> 5-Aminolevulinate. 5-Aminolevulinate <=> (S)-4-Amino-5-oxopentanoate (R02272, EC 5.4.3.8). Catalysed by glutamate-1-semialdehyde 2,1-aminomutase: hemL (NP075_17935).
3) 5-Aminolevulinate <=> Porphobilinogen. 2 5-Aminolevulinate <=> Porphobilinogen + 2 H2O (R00036, EC 4.2.1.24). Catalysed by porphobilinogen synthase: hemB (NP075_17930).
4) Porphobilinogen <=> Hydroxymethylbilane. 4 Porphobilinogen + H2O <=> Hydroxymethylbilane + 4 Ammonia (R00084, EC 2.5.1.61). Catalysed by hydroxymethylbilane synthase: hemC (NP075_17920).
5) Hydroxymethylbilane <=> Uroporphyrinogen III. Hydroxymethylbilane <=> Uroporphyrinogen III + H2O (R03165, EC 4.2.1.75). Catalysed by uroporphyrinogen-III synthase: NP075_09230.
6) Uroporphyrinogen III <=> Precorrin 2. 2 S-Adenosyl-L-methionine + Uroporphyrinogen III <=> 2 S-Adenosyl-L-homocysteine + Precorrin 2 (R03194, EC 2.1.1.107). Catalysed by uroporphyrin-III C-methyltransferase / precorrin-2 dehydrogenase / sirohydrochlorin ferrochelatase: cobA (NP075_09000), cobA (NP075_09225).
7) Precorrin 2 <=> Sirohydrochlorin. Precorrin 2 + NAD+ <=> Sirohydrochlorin + NADH + H+ (R03947, EC 1.3.1.76). Catalysed by uroporphyrin-III C-methyltransferase / precorrin-2 dehydrogenase / sirohydrochlorin ferrochelatase: cobA.
8) Sirohydrochlorin <=> Siroheme. Siroheme + 2 H+ <=> Fe2+ + Sirohydrochlorin (R02864, EC 4.99.1.4). Catalysed by uroporphyrin-III C-methyltransferase / precorrin-2 dehydrogenase / sirohydrochlorin ferrochelatase: cobA.

Reaction sequence 5:
1) Acetyl-CoA + Oxaloacetate <=> Citrate. Citrate + CoA <=> Acetyl-CoA + H2O + Oxaloacetate (R00351, EC 2.3.3.1). Catalysed by citrate synthase: NP075_05090.
2) Citrate <=> cis-Aconitate. Citrate <=> cis-Aconitate + H2O (R01325, EC 4.2.1.3). Catalysed by aconitate hydratase: NP075_08865.
3) cis-Aconitate <=> Isocitrate. Isocitrate <=> cis-Aconitate + H2O (R01900, EC 4.2.1.3). Catalysed by aconitate hydratase: NP075_08865.
4) Isocitrate <=> Glyoxylate. Isocitrate <=> Succinate + Glyoxylate (R00479, EC 4.1.3.1). Catalysed by isocitrate/methylisocitrate lyase: aceA (NP075_00210).
5) Acetyl-CoA + Glyoxylate <=> (S)-Malate. (S)-Malate + CoA <=> Acetyl-CoA + H2O + Glyoxylate (R00472, EC 2.3.3.9). Catalysed by malate synthase: aceB (NP075_00205).
6) (S)-Malate <=> Oxaloacetate. (S)-Malate + NAD+ <=> Oxaloacetate + NADH + H+ (R00342, EC 1.1.1.37). Catalysed by malate dehydrogenase: NP075_00370, NP075_13150.

Reaction sequence 6:
1) L-Aspartate <=> 4-Phospho-L-aspartate. ATP + L-Aspartate <=> ADP + 4-Phospho-L-aspartate (R00480, EC 2.7.2.4). Catalysed by aspartate kinase: NP075_16620.
2) 4-Phospho-L-aspartate <=> L-Aspartate 4-semialdehyde. L-Aspartate 4-semialdehyde + Orthophosphate + NADP+ <=> 4-Phospho-L-aspartate + NADPH + H+ (R02291, EC 1.2.1.11). Catalysed by aspartate-semialdehyde dehydrogenase: NP075_16615.
3) L-Aspartate 4-semialdehyde <=> L-Homoserine. L-Homoserine + NAD+ <=> L-Aspartate 4-semialdehyde + NADH + H+ (R01773, EC 1.1.1.3). Catalysed by homoserine dehydrogenase: NP075_05405. Alternatively: L-Homoserine + NADP+ <=> L-Aspartate 4-semialdehyde + NADPH + H+ (R01775, EC 1.1.1.3). Catalysed by homoserine dehydrogenase: NP075_05405.
4) L-Homoserine <=> O-Phospho-L-homoserine. ATP + L-Homoserine <=> ADP + O-Phospho-L-homoserine (R01771, EC 2.7.1.39). Catalysed by homoserine kinase: thrB (NP075_05415).
5) O-Phospho-L-homoserine <=> L-Threonine. O-Phospho-L-homoserine + H2O <=> L-Threonine + Orthophosphate (R01466, EC 4.2.3.1). Catalysed by threonine synthase: thrC (NP075_05410).

Reaction sequence 7:
1) Ammonia <=> L-Glutamine. ATP + L-Glutamate + Ammonia <=> ADP + Orthophosphate + L-Glutamine (R00253, EC 6.3.1.2). Catalysed by glutamine synthetase: glnA (NP075_11130), glnA (NP075_11160).
2) L-Glutamine <=> Carbamoyl phosphate. 2 ATP + L-Glutamine + HCO3- + H2O <=> 2 ADP + Orthophosphate + L-Glutamate + Carbamoyl phosphate (R00575, EC 6.3.5.5). Catalysed by carbamoyl-phosphate synthase large subunit: carB (NP075_09640); carbamoyl-phosphate synthase small subunit: carA (NP075_09635).
3) Carbamoyl phosphate <=> L-Citrulline. Carbamoyl phosphate + L-Ornithine <=> Orthophosphate + L-Citrulline (R01398, EC 2.1.3.3). Catalysed by ornithine carbamoyltransferase: argF (NP075_08400).
4) L-Citrulline <=> N-(L-Arginino)succinate. ATP + L-Citrulline + L-Aspartate <=> AMP + Diphosphate + N-(L-Arginino)succinate (R01954, EC 6.3.4.5). Catalysed by argininosuccinate synthase: NP075_08410.
5) N-(L-Arginino)succinate <=> L-Arginine. N-(L-Arginino)succinate <=> Fumarate + L-Arginine (R01086, EC 4.3.2.1). Catalysed by argininosuccinate lyase: argH (NP075_08415).
6) L-Arginine <=> CO2 + Ammonia. L-Arginine + 2 H2O <=> L-Ornithine + CO2 + 2 Ammonia (R13308, EC 3.5.3.27). Catalysed by arginine dihydrolase: NP075_04055.

Reaction sequence 8:
1) 3-Methyl-2-oxobutanoic acid + Acetyl-CoA <=> alpha-Isopropylmalate. alpha-Isopropylmalate + CoA <=> Acetyl-CoA + 3-Methyl-2-oxobutanoic acid + H2O (R01213, EC 2.3.3.13). Catalysed by 2-isopropylmalate synthase: cimA (NP075_05920), leuA (NP075_11525).
2) alpha-Isopropylmalate <=> (2R,3S)-3-Isopropylmalate. alpha-Isopropylmalate <=> 2-Isopropylmaleate + H2O (R03968, EC 4.2.1.33). Catalysed by 3-isopropylmalate/(R)-2-methylmalate dehydratase large subunit: leuC (NP075_12080); 3-isopropylmalate/(R)-2-methylmalate dehydratase small subunit: leuD (NP075_12075). Then: (2R,3S)-3-Isopropylmalate <=> 2-Isopropylmaleate + H2O (R04001, EC 4.2.1.33). Catalysed by 3-isopropylmalate/(R)-2-methylmalate dehydratase large subunit: leuC; 3-isopropylmalate/(R)-2-methylmalate dehydratase small subunit: leuD.
3) (2R,3S)-3-Isopropylmalate => 4-Methyl-2-oxopentanoate. (2R,3S)-3-Isopropylmalate + NAD+ <=> (2S)-2-Isopropyl-3-oxosuccinate + NADH + H+ (R04426, EC 1.1.1.85). Catalysed by 3-isopropylmalate dehydrogenase: NP075_05905. Then: 4-Methyl-2-oxopentanoate + CO2 <=> (2S)-2-Isopropyl-3-oxosuccinate (R01652). Non-enzymatic.

Reaction sequence 9:
1) D-Glucose 1-phosphate <=> dTDP-glucose. dTTP + D-Glucose 1-phosphate <=> Diphosphate + dTDP-glucose (R02328, EC 2.7.7.24). Catalysed by glucose-1-phosphate thymidylyltransferase: rfbA (NP075_12255).
2) dTDP-glucose <=> dTDP-4-oxo-6-deoxy-D-glucose. dTDP-glucose <=> dTDP-4-oxo-6-deoxy-D-glucose + H2O (R06513, EC 4.2.1.46). Catalysed by dTDP-glucose 4,6-dehydratase: rfbB (NP075_12460).
3) dTDP-4-oxo-6-deoxy-D-glucose <=> dTDP-4-dehydro-beta-L-rhamnose (R06514, EC 5.1.3.13). Catalysed by dTDP-4-dehydrorhamnose 3,5-epimerase: NP075_12285.
4) dTDP-4-dehydro-beta-L-rhamnose <=> dTDP-L-rhamnose. dTDP-L-rhamnose + NADP+ <=> dTDP-4-dehydro-beta-L-rhamnose + NADPH + H+ (R02777, EC 1.1.1.133). Catalysed by dTDP-4-dehydrorhamnose reductase: rfbD (NP075_12280).

Reaction sequence 10:
1) Dimethylallyl diphosphate + Isopentenyl diphosphate <=> Geranyl diphosphate. Dimethylallyl diphosphate + Isopentenyl diphosphate <=> Diphosphate + Geranyl diphosphate (R01658, EC 2.5.1.1). Catalysed by geranylgeranyl diphosphate synthase, type I: NP075_10870, NP075_16070.
2) Geranyl diphosphate + Isopentenyl diphosphate <=> trans,trans-Farnesyl diphosphate. Geranyl diphosphate + Isopentenyl diphosphate <=> Diphosphate + trans,trans-Farnesyl diphosphate (R02003, EC 2.5.1.10). Catalysed by geranylgeranyl diphosphate synthase, type I: NP075_10870, NP075_16070.
3) trans,trans-Farnesyl diphosphate + Isopentenyl diphosphate <=> Geranylgeranyl diphosphate. trans,trans-Farnesyl diphosphate + Isopentenyl diphosphate <=> Diphosphate + Geranylgeranyl diphosphate (R02061, EC 2.5.1.29). Catalysed by geranylgeranyl diphosphate synthase, type I: NP075_10870, NP075_16070.

Reaction sequence 11:
1) L-Serine <=> O-Acetyl-L-serine. L-Serine + Acetyl-CoA <=> O-Acetyl-L-serine + CoA (R00586, EC 2.3.1.30). Catalysed by serine O-acetyltransferase: cysE (NP075_07010).
2) O-Acetyl-L-serine + Hydrogen sulfide <=> L-Cysteine. O-Acetyl-L-serine + Hydrogen sulfide <=> L-Cysteine + Acetate (R00897, EC 2.5.1.47). Catalysed by cysteine synthase: cysK (NP075_07015).

Reaction sequence 12 (genes listed for only part of it):
1) L-Glutamate <=> L-Glutamyl-tRNA(Glu). tRNA(Glu) + L-Glutamate + ATP <=> L-Glutamyl-tRNA(Glu) + Diphosphate + AMP (R05578, EC 6.1.1.17). Catalysed by glutamyl-tRNA synthetase: gltX (NP075_06095).
2) L-Glutamyl-tRNA(Glu) <=> (S)-4-Amino-5-oxopentanoate. Reaction R04109 (NP075_17905), as in step 1 of reaction sequence 4.
3) (S)-4-Amino-5-oxopentanoate <=> 5-Aminolevulinate. Reaction R02272 (hemL), as in step 2 of reaction sequence 4.
4) 5-Aminolevulinate <=> Porphobilinogen. Reaction R00036 (hemB), as in step 3 of reaction sequence 4.
5) Porphobilinogen <=> Hydroxymethylbilane. Reaction R00084 (hemC), as in step 4 of reaction sequence 4.
6) Hydroxymethylbilane <=> Uroporphyrinogen III. Reaction R03165 (NP075_09230), as in step 5 of reaction sequence 4.
7) Uroporphyrinogen III <=> Coproporphyrinogen III. Uroporphyrinogen III <=> Coproporphyrinogen III + 4 CO2 (R03197, EC 4.1.1.37). Catalysed by uroporphyrinogen decarboxylase: hemE (NP075_17910).
8) Coproporphyrinogen III <=> Protoporphyrinogen IX. Reaction R03220 or R06895. No gene is listed for this step.
9) Protoporphyrinogen IX <=> Protoporphyrin. Protoporphyrinogen IX + 3 Oxygen <=> Protoporphyrin + 3 Hydrogen peroxide (R03222, EC 1.3.3.4). Catalysed by protoporphyrinogen/coproporphyrinogen III oxidase: NP075_17915. Alternatively: Protoporphyrinogen IX + 3 Quinone <=> Protoporphyrin + 3 Hydroquinone (R09489, EC 1.3.5.3). Catalysed by menaquinone-dependent protoporphyrinogen oxidase: NP075_11110, NP075_12595.
10) Protoporphyrin <=> Heme. Protoporphyrin + Fe2+ <=> Heme + 2 H+ (R00310, EC 4.98.1.1). Catalysed by protoporphyrin/coproporphyrin ferrochelatase: NP075_12585.

Reaction sequence 13 (genes listed for only part of it):
1) GTP <=> 2,5-Diamino-6-(5-phospho-D-ribosylamino)pyrimidin-4(3H)-one. GTP + 4 H2O <=> Formate + 2,5-Diamino-6-(5-phospho-D-ribosylamino)pyrimidin-4(3H)-one + 2 Orthophosphate (R00425, EC 3.5.4.25). Catalysed by GTP cyclohydrolase II: NP075_04135; 3,4-dihydroxy 2-butanone 4-phosphate synthase / GTP cyclohydrolase II: ribA (NP075_09710).
2) 2,5-Diamino-6-(5-phospho-D-ribosylamino)pyrimidin-4(3H)-one <=> 5-Amino-6-(5'-phosphoribosylamino)uracil. 2,5-Diamino-6-(5-phospho-D-ribosylamino)pyrimidin-4(3H)-one + H2O <=> 5-Amino-6-(5'-phosphoribosylamino)uracil + Ammonia (R03459, EC 3.5.4.26). Catalysed by diaminohydroxyphosphoribosylaminopyrimidine deaminase / 5-amino-6-(5-phosphoribosylamino)uracil reductase: ribD (NP075_09700).
3) 5-Amino-6-(5'-phosphoribosylamino)uracil <=> 5-Amino-6-(5'-phospho-D-ribitylamino)uracil. 5-Amino-6-(5'-phospho-D-ribitylamino)uracil + NADP+ <=> 5-Amino-6-(5'-phosphoribosylamino)uracil + NADPH + H+ (R03458, EC 1.1.1.193). Catalysed by diaminohydroxyphosphoribosylaminopyrimidine deaminase / 5-amino-6-(5-phosphoribosylamino)uracil reductase: ribD.
4) 5-Amino-6-(5'-phospho-D-ribitylamino)uracil <=> 5-Amino-6-(1-D-ribitylamino)uracil. Reaction R07280. No gene is listed for this step.
5) New starting compound: D-Ribulose 5-phosphate <=> L-3,4-Dihydroxybutan-2-one 4-phosphate. D-Ribulose 5-phosphate <=> L-3,4-Dihydroxybutan-2-one 4-phosphate + Formate (R07281, EC 4.1.99.12). Catalysed by 3,4-dihydroxy 2-butanone 4-phosphate synthase / GTP cyclohydrolase II: ribA.
6) 5-Amino-6-(1-D-ribitylamino)uracil + L-3,4-Dihydroxybutan-2-one 4-phosphate <=> 6,7-Dimethyl-8-(D-ribityl)lumazine. 5-Amino-6-(1-D-ribitylamino)uracil + L-3,4-Dihydroxybutan-2-one 4-phosphate <=> 6,7-Dimethyl-8-(D-ribityl)lumazine + 2 H2O + Orthophosphate (R04457, EC 2.5.1.78). Catalysed by 6,7-dimethyl-8-ribityllumazine synthase: ribH (NP075_09715).
7) 6,7-Dimethyl-8-(D-ribityl)lumazine <=> Riboflavin. 2 6,7-Dimethyl-8-(D-ribityl)lumazine <=> Riboflavin + 5-Amino-6-(1-D-ribitylamino)uracil (R00066, EC 2.5.1.9). Catalysed by riboflavin synthase: NP075_09705.
8) Riboflavin <=> FMN. ATP + Riboflavin <=> ADP + FMN (R00549, EC 2.7.1.26). Catalysed by riboflavin kinase / FMN adenylyltransferase: NP075_07755.
9) FMN <=> FAD. ATP + FMN <=> Diphosphate + FAD (R00161, EC 2.7.7.2). Catalysed by riboflavin kinase / FMN adenylyltransferase: NP075_07755.

Reaction sequence 14 (genes listed for only part of it):
1) L-Aspartate <=> 4-Phospho-L-aspartate. Reaction R00480 (NP075_16620), as in step 1 of reaction sequence 6.
2) 4-Phospho-L-aspartate <=> L-Aspartate 4-semialdehyde. Reaction R02291 (NP075_16615), as in step 2 of reaction sequence 6.
3) L-Aspartate 4-semialdehyde <=> (2S,4S)-4-Hydroxy-2,3,4,5-tetrahydrodipicolinate. L-Aspartate 4-semialdehyde + Pyruvate <=> (2S,4S)-4-Hydroxy-2,3,4,5-tetrahydrodipicolinate + H2O (R10147, EC 4.3.3.7). Catalysed by 4-hydroxy-tetrahydrodipicolinate synthase: dapA (NP075_07820).
4) (2S,4S)-4-Hydroxy-2,3,4,5-tetrahydrodipicolinate <=> 2,3,4,5-Tetrahydrodipicolinate. 2,3,4,5-Tetrahydrodipicolinate + NAD+ + H2O <=> (2S,4S)-4-Hydroxy-2,3,4,5-tetrahydrodipicolinate + NADH + H+ (R04198, EC 1.17.1.8). Catalysed by 4-hydroxy-tetrahydrodipicolinate reductase: dapB (NP075_07780). Alternatively: 2,3,4,5-Tetrahydrodipicolinate + NADP+ + H2O <=> (2S,4S)-4-Hydroxy-2,3,4,5-tetrahydrodipicolinate + NADPH + H+ (R04199, EC 1.17.1.8). Catalysed by 4-hydroxy-tetrahydrodipicolinate reductase: dapB.
5) 2,3,4,5-Tetrahydrodipicolinate <=> LL-2,6-Diaminoheptanedioate. Reaction R07613. No gene is listed for this step.
6) LL-2,6-Diaminoheptanedioate <=> meso-2,6-Diaminoheptanedioate (R02735, EC 5.1.1.7). Catalysed by diaminopimelate epimerase: dapF (NP075_07965).
7) meso-2,6-Diaminoheptanedioate <=> L-Lysine. meso-2,6-Diaminoheptanedioate <=> L-Lysine + CO2 (R00451, EC 4.1.1.20). Catalysed by diaminopimelate decarboxylase: lysA (NP075_05395), NP075_08710.

Reaction sequence 15 (genes listed for only part of it):
1) Chorismate <=> Isochorismate (R01717, EC 5.4.4.2). Catalysed by isochorismate synthase: NP075_14155.
2) Isochorismate <=> 2-Succinyl-5-enolpyruvyl-6-hydroxy-3-cyclohexene-1-carboxylate. Isochorismate + 2-Oxoglutarate <=> 2-Succinyl-5-enolpyruvyl-6-hydroxy-3-cyclohexene-1-carboxylate + CO2 (R08165, EC 2.2.1.9). Catalysed by 2-succinyl-5-enolpyruvyl-6-hydroxy-3-cyclohexene-1-carboxylate synthase: menD (NP075_14165).
3) 2-Succinyl-5-enolpyruvyl-6-hydroxy-3-cyclohexene-1-carboxylate <=> (1R,6R)-6-Hydroxy-2-succinylcyclohexa-2,4-diene-1-carboxylate. Reaction R08166. No gene is listed for this step.
4) (1R,6R)-6-Hydroxy-2-succinylcyclohexa-2,4-diene-1-carboxylate <=> 2-Succinylbenzoate. 2-Succinylbenzoate + H2O <=> (1R,6R)-6-Hydroxy-2-succinylcyclohexa-2,4-diene-1-carboxylate (R04031, EC 4.2.1.113). Catalysed by o-succinylbenzoate synthase: NP075_14170.
5) 2-Succinylbenzoate <=> 2-Succinylbenzoyl-CoA. ATP + 2-Succinylbenzoate + CoA <=> AMP + Diphosphate + 2-Succinylbenzoyl-CoA (R04030, EC 6.2.1.26). Catalysed by o-succinylbenzoate---CoA ligase: menE (NP075_14190).
6) 2-Succinylbenzoyl-CoA <=> 1,4-Dihydroxy-2-naphthoyl-CoA. 2-Succinylbenzoyl-CoA <=> 1,4-Dihydroxy-2-naphthoyl-CoA + H2O (R07263, EC 4.1.3.36). Catalysed by naphthoate synthase: NP075_14175.
7) 1,4-Dihydroxy-2-naphthoyl-CoA <=> 1,4-Dihydroxy-2-naphthoate. Reaction R07262. No gene is listed for this step.
8) 1,4-Dihydroxy-2-naphthoate + all-trans-Polyprenyl diphosphate <=> Demethylmenaquinol. all-trans-Polyprenyl diphosphate + 1,4-Dihydroxy-2-naphthoate <=> Demethylmenaquinol + Diphosphate + CO2 (R10757, EC 2.5.1.74). Catalysed by 1,4-dihydroxy-2-naphthoate polyprenyltransferase: NP075_14195.
9) Demethylmenaquinol <=> Menaquinol. Demethylmenaquinol + S-Adenosyl-L-methionine <=> Menaquinol + S-Adenosyl-L-homocysteine (R09736, EC 2.1.1.163). Catalysed by demethylmenaquinone methyltransferase / 2-methoxy-6-polyprenyl-1,4-benzoquinol methylase: NP075_14145.

Reaction sequence 16 (genes listed for only part of it):
1) Phosphoenolpyruvate + D-Erythrose 4-phosphate <=> 2-Dehydro-3-deoxy-D-arabino-heptonate 7-phosphate. Phosphoenolpyruvate + D-Erythrose 4-phosphate + H2O <=> 2-Dehydro-3-deoxy-D-arabino-heptonate 7-phosphate + Orthophosphate (R01826, EC 2.5.1.54). Catalysed by 3-deoxy-7-phosphoheptulonate synthase: NP075_10890.
2) 2-Dehydro-3-deoxy-D-arabino-heptonate 7-phosphate <=> 3-Dehydroquinate. 2-Dehydro-3-deoxy-D-arabino-heptonate 7-phosphate <=> 3-Dehydroquinate + Orthophosphate (R03083, EC 4.2.3.4). Catalysed by 3-dehydroquinate synthase: aroB (NP075_09580).
3) 3-Dehydroquinate <=> 3-Dehydroshikimate. 3-Dehydroquinate <=> 3-Dehydroshikimate + H2O (R03084, EC 4.2.1.10). Catalysed by 3-dehydroquinate dehydratase I: aroD (NP075_18060).
4) 3-Dehydroshikimate <=> Shikimate. Reaction R02413. No gene is listed for this step.
5) Shikimate <=> Shikimate 3-phosphate. ATP + Shikimate <=> ADP + Shikimate 3-phosphate (R02412, EC 2.7.1.71). Catalysed by shikimate kinase: NP075_09575.
6) Shikimate 3-phosphate <=> 5-O-(1-Carboxyvinyl)-3-phosphoshikimate. Phosphoenolpyruvate + Shikimate 3-phosphate <=> Orthophosphate + 5-O-(1-Carboxyvinyl)-3-phosphoshikimate (R03460, EC 2.5.1.19). Catalysed by 3-phosphoshikimate 1-carboxyvinyltransferase: aroA (NP075_06120).
7) 5-O-(1-Carboxyvinyl)-3-phosphoshikimate <=> Chorismate. 5-O-(1-Carboxyvinyl)-3-phosphoshikimate <=> Chorismate + Orthophosphate (R01714, EC 4.2.3.5). Catalysed by chorismate synthase: aroC (NP075_09565).

Reaction sequence 17:
1) Chorismate <=> Anthranilate. Chorismate + Ammonia <=> Anthranilate + Pyruvate + H2O (R00985, EC 4.1.3.27). Catalysed by anthranilate synthase component I: NP075_10430. Alternatively: Chorismate + L-Glutamine <=> Anthranilate + Pyruvate + L-Glutamate (R00986, EC 4.1.3.27). Catalysed by anthranilate synthase component I: NP075_10430.
2) Anthranilate <=> N-(5-Phospho-D-ribosyl)anthranilate. N-(5-Phospho-D-ribosyl)anthranilate + Diphosphate <=> Anthranilate + 5-Phospho-alpha-D-ribose 1-diphosphate (R01073, EC 2.4.2.18). Catalysed by anthranilate phosphoribosyltransferase: trpD (NP075_10935).
3) N-(5-Phospho-D-ribosyl)anthranilate <=> 1-(2-Carboxyphenylamino)-1-deoxy-D-ribulose 5-phosphate (R03509, EC 5.3.1.24). Catalysed by phosphoribosyl isomerase A: priA.
4) 1-(2-Carboxyphenylamino)-1-deoxy-D-ribulose 5-phosphate <=> Indoleglycerol phosphate. 1-(2-Carboxyphenylamino)-1-deoxy-D-ribulose 5-phosphate <=> Indoleglycerol phosphate + CO2 + H2O (R03508, EC 4.1.1.48). Catalysed by indole-3-glycerol phosphate synthase: trpC (NP075_10400).
5) Indoleglycerol phosphate <=> L-Tryptophan. L-Serine + Indoleglycerol phosphate <=> L-Tryptophan + D-Glyceraldehyde 3-phosphate + H2O (R02722, EC 4.2.1.20). Catalysed by tryptophan synthase alpha chain: trpA (NP075_10390); tryptophan synthase beta chain: trpB (NP075_10395); tryptophan synthase beta chain: NP075_08345.

Reaction sequence 18 (genes listed for only part of it):
1) D-Glucose 1-phosphate <=> ADP-glucose. ATP + D-Glucose 1-phosphate <=> Diphosphate + ADP-glucose (R00948, EC 2.7.7.27). Catalysed by glucose-1-phosphate adenylyltransferase: NP075_08755.
2) ADP-glucose <=> Amylose. Reaction R02421. No gene is listed for this step.
3) Amylose <=> Starch (R02110, EC 2.4.1.18). Catalysed by 1,4-alpha-glucan branching enzyme: glgB (NP075_05595).
4) Starch <=> Maltodextrin. Starch + n H2O <=> (n+1) Maltodextrin (R11261, EC 3.2.1.68). Catalysed by isoamylase: glgX (NP075_05645), glgX (NP075_09045).
5) Maltodextrin <=> 1-alpha-D-[(1->4)-alpha-D-Glucosyl](n-1)-alpha-D-glucopyranoside (R01824, EC 5.4.99.15). Catalysed by (1->4)-alpha-D-glucan 1-alpha-D-glucosylmutase: treY (NP075_09040).
6) 1-alpha-D-[(1->4)-alpha-D-Glucosyl](n-1)-alpha-D-glucopyranoside <=> alpha,alpha-Trehalose. 1-alpha-D-[(1->4)-alpha-D-Glucosyl](n-1)-alpha-D-glucopyranoside + H2O <=> alpha,alpha-Trehalose + Maltodextrin (R11256, EC 3.2.1.141). Catalysed by maltooligosyltrehalose trehalohydrolase: treZ (NP075_09035).

Reaction sequence 19 (genes listed for only part of it):
1) L-Valine <=> 3-Methyl-2-oxobutanoic acid. Reaction R01214 (NP075_05910, NP075_09300), as in step 5 of reaction sequence 1.
2) 3-Methyl-2-oxobutanoic acid <=> 2-Dehydropantoate. 5,10-Methylenetetrahydrofolate + 3-Methyl-2-oxobutanoic acid + H2O <=> Tetrahydrofolate + 2-Dehydropantoate (R01226, EC 2.1.2.11). Catalysed by 3-methyl-2-oxobutanoate hydroxymethyltransferase: panB (NP075_11165).
3) 2-Dehydropantoate <=> (R)-Pantoate. Reaction R02472. No gene is listed for this step.
4) New starting compound: L-Aspartate <=> beta-Alanine. L-Aspartate <=> beta-Alanine + CO2 (R00489, EC 4.1.1.11, 4.1.1.15). Catalysed by aspartate 1-decarboxylase: NP075_03230; glutamate decarboxylase: NP075_15320, NP075_15335.
5) (R)-Pantoate + beta-Alanine <=> Pantothenate. ATP + (R)-Pantoate + beta-Alanine <=> AMP + Diphosphate + Pantothenate (R02473, EC 6.3.2.1). Catalysed by pantoate--beta-alanine ligase: panC (NP075_03225).

Reaction sequence 20:
1) Chorismate <=> Prephenate (R01715, EC 5.4.99.5). Catalysed by chorismate mutase: NP075_07140.
2) Prephenate <=> Phenylpyruvate. Prephenate <=> Phenylpyruvate + H2O + CO2 (R01373, EC 4.2.1.51). Catalysed by prephenate dehydratase: pheA (NP075_16965).
3) Phenylpyruvate <=> L-Phenylalanine. L-Phenylalanine + 2-Oxoglutarate <=> Phenylpyruvate + L-Glutamate (R00694, EC 2.6.1.1, 2.6.1.9). Catalysed by aspartate aminotransferase: NP075_13940; histidinol-phosphate aminotransferase: NP075_08240, hisC.

Further reactions:
OPC8-CoA <=> trans-2-Enoyl-OPC8-CoA. OPC8-CoA + FAD <=> trans-2-Enoyl-OPC8-CoA + FADH2 (R07888, EC 1.3.3.6). Catalysed by acyl-CoA oxidase: NP075_15390.
3-Oxo-OPC8-CoA <=> OPC6-CoA. OPC6-CoA + Acetyl-CoA <=> CoA + 3-Oxo-OPC8-CoA (R07891, EC 2.3.1.16). Catalysed by acetyl-CoA acyltransferase: NP075_01900, NP075_08935.
OPC6-CoA <=> trans-2-Enoyl-OPC6-CoA. OPC6-CoA + FAD <=> trans-2-Enoyl-OPC6-CoA + FADH2 (R07892, EC 1.3.3.6). Catalysed by acyl-CoA oxidase: NP075_15390.
3-Oxo-OPC6-CoA <=> OPC4-CoA. OPC4-CoA + Acetyl-CoA <=> CoA + 3-Oxo-OPC6-CoA (R07895, EC 2.3.1.16). Catalysed by acetyl-CoA acyltransferase: NP075_01900, NP075_08935.
OPC4-CoA <=> trans-2-Enoyl-OPC4-CoA. OPC4-CoA + FAD <=> trans-2-Enoyl-OPC4-CoA + FADH2 (R07896, EC 1.3.3.6). Catalysed by acyl-CoA oxidase: NP075_15390.
3-Oxo-OPC4-CoA <=> (+)-7-Isojasmonic acid CoA. (+)-7-Isojasmonic acid CoA + Acetyl-CoA <=> CoA + 3-Oxo-OPC4-CoA (R07899, EC 2.3.1.16). Catalysed by acetyl-CoA acyltransferase: NP075_01900, NP075_08935.
Acetyl-CoA <=> Acetoacetyl-CoA. 2 Acetyl-CoA <=> CoA + Acetoacetyl-CoA (R00238, EC 2.3.1.16, 2.3.1.9). Catalysed by acetyl-CoA C-acetyltransferase: NP075_15400, NP075_18710; acetyl-CoA acyltransferase: NP075_01900, NP075_08935.
5-Methylphenazine-1-carboxylate <=> Pyocyanine. 5-Methylphenazine-1-carboxylate + NADH + Oxygen <=> Pyocyanine + NAD+ + CO2 + H2O (R11346, EC 1.14.13.218). Catalysed by 5-methylphenazine-1-carboxylate 1-monooxygenase: NP075_01760.
2-Phosphoglycolate <=> Glycolate. 2-Phosphoglycolate + H2O <=> Glycolate + Orthophosphate (R01334, EC 3.1.3.18). Catalysed by phosphoglycolate phosphatase: NP075_07430, NP075_07435.
Hydrogen peroxide <=> Oxygen. 2 Hydrogen peroxide <=> Oxygen + 2 H2O (R00009, EC 1.11.1.6). Catalysed by catalase: NP075_08290.
Glycine <=> L-Serine. 5,10-Methylenetetrahydrofolate + Glycine + H2O <=> Tetrahydrofolate + L-Serine (R00945, EC 2.1.2.1). Catalysed by glycine hydroxymethyltransferase: NP075_13055.
Glycine <=> Ammonia. Glycine + Tetrahydrofolate + NAD+ <=> 5,10-Methylenetetrahydrofolate + Ammonia + CO2 + NADH + H+ (R01221, EC 1.4.1.27). Catalysed by glycine cleavage system P protein (glycine dehydrogenase): gcvP (NP075_00455); dihydrolipoyl dehydrogenase: lpdA (NP075_11070); glycine cleavage system T protein (aminomethyltransferase): gcvT (NP075_00460); glycine cleavage system H protein: gcvH (NP075_00465).
2-Methoxy-6-all-trans-polyprenyl-1,4-benzoquinol <=> 5-Methoxy-2-methyl-3-(all-trans-polyprenyl)benzene-1,4-diol. S-Adenosyl-L-methionine + 2-Methoxy-6-all-trans-polyprenyl-1,4-benzoquinol <=> S-Adenosyl-L-homocysteine + 5-Methoxy-2-methyl-3-(all-trans-polyprenyl)benzene-1,4-diol (R09737, EC 2.1.1.201). Catalysed by demethylmenaquinone methyltransferase / 2-methoxy-6-polyprenyl-1,4-benzoquinol methylase: NP075_14145.
D-Fructose 6-phosphate <=> D-Mannose 6-phosphate. D-Mannose 6-phosphate <=> D-Fructose 6-phosphate (R00772, EC 5.3.1.8). Catalysed by mannose-6-phosphate isomerase: manA (NP075_12485).
D-Mannose 6-phosphate <=> D-Mannose 1-phosphate (R01818, EC 5.4.2.8). Catalysed by phosphomannomutase: NP075_05260.
D-Mannose 1-phosphate <=> GDP-mannose. GTP + D-Mannose 1-phosphate <=> Diphosphate + GDP-mannose (R00885, EC 2.7.7.13). Catalysed by mannose-1-phosphate guanylyltransferase: NP075_05200.
L-Galactose <=> L-Galactono-1,4-lactone. L-Galactose + NAD+ <=> L-Galactono-1,4-lactone + NADH + H+ (R07675, EC 1.1.1.122). Catalysed by D-threo-aldose 1-dehydrogenase: NP075_18035.
Anthraniloyl-CoA <=> 2-Methylquinolin-4-ol. Anthraniloyl-CoA + 2 Malonyl-CoA <=> 2-Methylquinolin-4-ol + 3 CO2 + 3 CoA (R12049, EC 2.3.1.-). Catalysed by acyl carrier protein: NP075_11330.
Indoleglycerol phosphate <=> Indole. Indoleglycerol phosphate <=> Indole + D-Glyceraldehyde 3-phosphate (R02340, EC 4.2.1.20). Catalysed by tryptophan synthase alpha chain: trpA; tryptophan synthase beta chain: trpB; tryptophan synthase beta chain: NP075_08345.
L-Methionine <=> S-Adenosyl-L-methionine. Orthophosphate + Diphosphate + S-Adenosyl-L-methionine <=> ATP + L-Methionine + H2O (R00177, EC 2.5.1.6). Catalysed by S-adenosylmethionine synthetase: metK (NP075_09675).
Fe-coproporphyrin III <=> Heme. Fe-coproporphyrin III + 2 Hydrogen peroxide <=> Heme + 2 CO2 + 4 H2O (R11522, EC 1.3.98.5). Catalysed by hydrogen peroxide-dependent heme synthase: NP075_12580.
L-Arogenate <=> L-Phenylalanine. L-Arogenate <=> L-Phenylalanine + H2O + CO2 (R00691, EC 4.2.1.51). Catalysed by prephenate dehydratase: pheA.
Cadaverine => N-Hydroxycadaverine. Cadaverine + FADH2 + Oxygen <=> N-Hydroxycadaverine + FAD + H2O (R13598, EC 1.14.13.-). Catalysed by putrescine/cadaverine/1,3-diaminopropane N-hydroxylase: NP075_01015.
trans,trans-Farnesyl diphosphate <=> di-trans,poly-cis-Undecaprenyl diphosphate. trans,trans-Farnesyl diphosphate + 8 Isopentenyl diphosphate <=> di-trans,poly-cis-Undecaprenyl diphosphate + 8 Diphosphate (R06447, EC 2.5.1.31). Catalysed by undecaprenyl diphosphate synthase: NP075_11515.
Acyl-carrier protein + Malonyl-CoA <=> Malonyl-[acyl-carrier protein]. Malonyl-CoA + Acyl-carrier protein <=> CoA + Malonyl-[acyl-carrier protein] (R01626, EC 2.3.1.39). Catalysed by [acyl-carrier-protein] S-malonyltransferase: NP075_11320.
Ultra-long-chain mono-unsaturated trans-2-enoyl-[acyl-carrier protein] <=> Ultra-long-chain mono-unsaturated acyl-[acyl-carrier protein]. Ultra-long-chain mono-unsaturated acyl-[acyl-carrier protein] + NAD+ <=> Ultra-long-chain mono-unsaturated trans-2-enoyl-[acyl-carrier protein] + NADH + H+ (R13269, EC 1.3.1.118). Catalysed by meromycolic acid enoyl-[acyl-carrier protein] reductase: fabI (NP075_08615).

The pathway described above: Biosynthesis of secondary metabolites - Cellulomonas wangsupingiae
KEGG pathway cwn01110
Class: Pathway map
